AGORA2 Streptococcus agalactiae BSU108: Galactose metabolism
Organism: Streptococcus agalactiae BSU108
9 reactions and 14 genes.

1. 6-phospho-beta-galactosidase, EC 3.2.1.85
   H2O + Lactose 6-phosphate <=> 6-Phospho-D-galactose + beta D-glucose  (cytosol)
   Genes: lacG or SAG0109_RS119720
   MetaNetX MNXR59466

2. galactose-6-phosphate isomerase, EC 5.3.1.26
   6-Phospho-D-galactose <=> D-Tagatose 6-phosphate  (cytosol)
   Genes: (SAG0109_RS119685 or SAG0109_RS115195) or (SAG0109_RS115190 or SAG0109_RS119690)
   MetaNetX MNXR55526

3. 2-dehydro-3-deoxy-6-phosphogalactonate aldolase, EC 4.1.2.21
   2-Dehydro-3-deoxy-D-galactonate 6-phosphate <=> Glyceraldehyde 3-phosphate + Pyruvate  (cytosol)
   Genes: SAG0109_RS117760 or folB
   MetaNetX MNXR55208

4. Tagatose-bisphosphate aldolase, EC 4.1.2.40
   D-Tagatose 1,6-biphosphate <=> Dihydroxyacetone phosphate + Glyceraldehyde 3-phosphate  (cytosol)
   Genes: SAG0109_RS115180 or SAG0109_RS119700
   MetaNetX MNXR51075

5. Galactokinase, EC 2.7.1.6
   ATP + D-Galactose => ADP + D-galactopyranose 1-phosphate + H+  (cytosol)
   MetaNetX MNXR32659

6. Galactose-1-Phosphate Uridylyltransferase, EC 2.7.7.10, 2.7.7.64
   D-galactopyranose 1-phosphate + H+ + UTP <=> Diphosphate + UDP-D-galactose(2-)  (cytosol)
   Genes: SAG0109_RS114605
   Rhea 14212; KEGG R00502; MetaNetX MNXR100014

7. UDPglucose 4-Epimerase, EC 5.1.3.2
   UDPglucose <=> UDP-D-galactose(2-)  (cytosol)
   Genes: SAG0109_RS115155
   KEGG R00291; MetaNetX MNXR105057

8. UDPglucose-Hexose-1-Phosphate Uridylyltransferase, EC 2.7.7.12
   D-galactopyranose 1-phosphate + UDPglucose <=> D-Glucose 1-phosphate + UDP-D-galactose(2-)  (cytosol)
   KEGG R00955; MetaNetX MNXR105090

9. UTP-Glucose-1-Phosphate Uridylyltransferase, EC 2.7.7.9
   D-Glucose 1-phosphate + H+ + UTP <=> Diphosphate + UDPglucose  (cytosol)
   Genes: SAG0109_RS119995 or galU
   MetaNetX MNXR69105

Genes: lacG, SAG0109_RS119720, SAG0109_RS117760, folB, SAG0109_RS119685, SAG0109_RS115195, SAG0109_RS115190, SAG0109_RS119690, SAG0109_RS114605, SAG0109_RS119995, galU, SAG0109_RS115180, SAG0109_RS119700, SAG0109_RS115155